One subsystem of Lactobacillus plantarum strain Nizo2494 (Tjmoutinho/Lactobacillus), a genome-scale metabolic model of Lactiplantibacillus plantarum: 3 reactions and 3 genes.
The model file names no subsystems; reactions are grouped by the subsystem or pathway that their identifiers have in BiGG, VMH, KEGG or MetaCyc, so a group may be only a fragment of its pathway.

- CTP + Ciliatine ⇌ PPi + H+ + CMPciliatine in the cytosol. CTP:ethanolamine-phosphate cytidylyltransferase (EC 2.7.7.14), encoded by 1590_._205_._peg_._253.
- Pyruvate + Ciliatine ⇌ L-Alanine + Phosphonoacetaldehyde in the cytosol. (2-Aminoethyl)phosphonate:pyruvate aminotransferase (EC 2.6.1.37), encoded by 1590_._205_._peg_._3031.
- H2O + Phosphonoacetaldehyde → Phosphate + H+ + Acetaldehyde in the cytosol. 2-Phosphonoacetaldehyde phosphonohydrolase (EC 3.11.1.1), encoded by 1590_._205_._peg_._3032.

Genes: 1590_._205_._peg_._253, 1590_._205_._peg_._3032, 1590_._205_._peg_._3031

Subsystem: Phosphonate and phosphinate metabolism